28188.26 (emmamglass/PATHGENN): Alanine, aspartate and glutamate metabolism
Organism: Capnocytophaga canimorsus
13 reactions and 19 genes.
The model file names no subsystems; reactions are grouped by the subsystem or pathway that their identifiers have in BiGG, VMH, KEGG or MetaCyc, so a group may be only a fragment of its pathway.
Gene identifiers with a prefix, such as ccm:Ccan_23990, appear to be sequence matches in KEGG and can belong to other species.

1. L-Alanine:NAD+ oxidoreductase (deaminating), EC 1.4.1.1
   H2O + NAD + L-Alanine <=> NADH + NH3 + Pyruvate + H+  (cytosol)
   Genes: ccm:Ccan_23990 or ccm:Ccan_10830

2. 2-Oxosuccinamate amidohydrolase, EC 3.5.1.-, 3.5.1.3
   2-Oxosuccinamate + H2O <=> NH3 + Oxaloacetate  (cytosol)
   Genes: hgn:E6W36_08880

3. 2-oxoglutarate-glutamate aminotransferase, EC 2.6.1.1
   2-Oxoglutarate + L-Aspartate <=> L-Glutamate + Oxaloacetate  (cytosol)
   Genes: pmut:DPM13_18890 or ccm:Ccan_18440 or ccm:Ccan_13360

4. (S)-1-Pyrroline-5-Carboxylate:Nadp+ Oxidoreductase, EC 1.5.1.12
   1-Pyrroline-5-carboxylate + 2 H2O + NADP <=> NADPH + L-Glutamate + H+  (cytosol)
   Genes: lbo:LBWT_7910 or ccyn:CGC48_08160

5. 1-Pyrroline-5-Carboxylate Dehydrogenase, EC 1.5.1.12
   2 H2O + NAD + 1-Pyrroline-5-carboxylate <=> NADH + L-Glutamate + H+  (cytosol)
   Genes: lbo:LBWT_7910 or ccyn:CGC48_08160

6. L-Glutamate:NAD+ oxidoreductase (deaminating), EC 1.4.1.2, 1.4.1.3, 1.4.1.4
   H2O + NAD + L-Glutamate <=> NADH + NH3 + 2-Oxoglutarate + H+  (cytosol)
   Genes: ccm:Ccan_06520

7. 2-Oxoglutaramate amidohydrolase, EC 3.5.1.-, 3.5.1.111, 3.5.1.3
   2-Oxoglutaramate + H2O <=> NH3 + 2-Oxoglutarate  (cytosol)
   Genes: hgn:E6W36_08880

8. Glutamate Dehydrogenase 2, EC 1.4.1.3, 1.4.1.4
   H2O + NADP + L-Glutamate <=> NADPH + NH3 + 2-Oxoglutarate + H+  (cytosol)
   Genes: ccm:Ccan_06520

9. Glutamate-Ammonia Ligase, EC 6.3.1.2
   ATP + NH3 + L-Glutamate => ADP + Phosphate + L-Glutamine + H+  (cytosol)
   Genes: ccm:Ccan_06510

10. GLUN, EC 3.5.1.2, 3.5.1.38, 6.3.5.4
   H2O + L-Glutamine => NH3 + L-Glutamate  (cytosol)
   Genes: haxi:HAALTHF_04080n or ccm:Ccan_06250 or ccm:Ccan_04690

11. ASNN, EC 3.5.1.1, 3.5.1.38
   L-Asparagine + H2O => NH3 + L-Aspartate  (cytosol)
   Genes: fpj:LA02_1862 or ccm:Ccan_15200 or ccm:Ccan_00390 or ftn:FTN_0588

12. L-Aspartate:ammonia ligase (AMP-forming), EC 6.3.1.1, 6.3.5.4
   ATP + NH3 + L-Aspartate => PPi + AMP + 2 H+ + L-Asparagine  (cytosol)
   Genes: ccm:Ccan_13820

13. L-Aspartate ammonia-lyase, EC 3.5.1.38, 4.3.1.1
   L-Aspartate <=> NH3 + Fumarate  (cytosol)
   Genes: ccm:Ccan_03540

Genes: fpj:LA02_1862, ccm:Ccan_15200, ccm:Ccan_00390, ftn:FTN_0588, pmut:DPM13_18890, ccm:Ccan_18440, ccm:Ccan_13360, haxi:HAALTHF_04080n, ccm:Ccan_06250, ccm:Ccan_04690, ccm:Ccan_23990, ccm:Ccan_10830, hgn:E6W36_08880, lbo:LBWT_7910, ccyn:CGC48_08160, ccm:Ccan_13820, ccm:Ccan_03540, ccm:Ccan_06520, ccm:Ccan_06510